A KEGG organism pathway
Organism: Limosilactobacillus reuteri subsp. reuteri JCM 1112 (Prokaryotes > Bacteria > Bacilli > Limosilactobacillus)
Genes are placed on KEGG's reference pathway by orthology. The organism may not use every step.

Reactions
L-Aspartate => 4-Phospho-L-aspartate. ATP + L-Aspartate <=> ADP + 4-Phospho-L-aspartate (R00480, EC 2.7.2.4). Catalysed by aspartate kinase: LAR_0591.
Pyruvate + L-Aspartate 4-semialdehyde => (2S,4S)-4-Hydroxy-2,3,4,5-tetrahydrodipicolinate. L-Aspartate 4-semialdehyde + Pyruvate <=> (2S,4S)-4-Hydroxy-2,3,4,5-tetrahydrodipicolinate + H2O (R10147, EC 4.3.3.7). Catalysed by 4-hydroxy-tetrahydrodipicolinate synthase: LAR_0595.
(2S,4S)-4-Hydroxy-2,3,4,5-tetrahydrodipicolinate => 2,3,4,5-Tetrahydrodipicolinate. 2,3,4,5-Tetrahydrodipicolinate + NAD+ + H2O <=> (2S,4S)-4-Hydroxy-2,3,4,5-tetrahydrodipicolinate + NADH + H+ (R04198, EC 1.17.1.8). Catalysed by 4-hydroxy-tetrahydrodipicolinate reductase: LAR_0596.
(2S,4S)-4-Hydroxy-2,3,4,5-tetrahydrodipicolinate => 2,3,4,5-Tetrahydrodipicolinate. 2,3,4,5-Tetrahydrodipicolinate + NADP+ + H2O <=> (2S,4S)-4-Hydroxy-2,3,4,5-tetrahydrodipicolinate + NADPH + H+ (R04199, EC 1.17.1.8). Catalysed by 4-hydroxy-tetrahydrodipicolinate reductase: LAR_0596.

Other genes on the map
LAR_0598: aspartate-semialdehyde dehydrogenase [K00133; EC 1.2.1.11]

This pathway is Monobactam biosynthesis - Limosilactobacillus reuteri subsp. reuteri JCM 1112.
KEGG pathway lrf00261
Class: Metabolism > Biosynthesis of other secondary metabolites
